# Phosphatidylcholine Biosynthesis PC(22:4(7Z,10Z,13Z,16Z)/20:4(8Z,11Z,14Z,17Z)) (SMP0131229, PW132897)

Organism: Mus musculus
Category: Metabolite Pathway / Metabolic
Propagated by homology from PW015771

## Summary
Phosphatidylcholines (PC) are a class of phospholipids that incorporate a phosphocholine headgroup into a diacylglycerol backbone. They are the most abundant phospholipid in eukaryotic cell membranes and has both structural and signalling roles. In eukaryotes, there exist two phosphatidylcholine biosynthesis pathways: the Kennedy pathway and the methylation pathway. The Kennedy pathway begins with the direct phosphorylation of free choline into phosphocholine followed by conversion into CDP-choline and subsequently phosphatidylcholine. It is the major synthesis route in animals. The methylation pathway involves the 3 successive methylations of phosphatidylethanolamine to form phosphatidylcholine. The first reaction of the Kennedy pathway involves the cytosol-localized enzyme choline/ethanolamine kinase catalyzing the conversion of choline into phosphocholine. Second, choline-phosphate cytidylyltransferase, localized to the endoplasmic reticulum membrane, catalyzes the conversion of phosphocholine to CDP-choline. Last, choline/ethanolaminephosphotransferase catalyzes phosphatidylcholine biosynthesis from CDP-choline. It requires either magnesium or manganese ions as cofactors. A parallel Kennedy pathway forms phosphatidylethanolamine from ethanolamine - the only difference being a different enzyme, ethanolamine-phosphate cytidylyltransferase, catalyzing the second step. Phosphatidylethanolamine is also synthesized from phosphatidylserine in the mitochondrial membrane by phosphatidylserine decarboxylase. Phosphatidylethanolamine funnels into the methylation pathway in which phosphatidylethanolamine N-methyltransferase (PEMT) then catalyzes three sequential N-methylation steps to convert phosphatidylethanolamine to phosphatidylcholine. PEMT uses S-adenosyl-L-methionine as a methyl donor.

## Reactions among these elements
1. Ethanolamine + Adenosine triphosphate => O-Phosphoethanolamine + Adenosine diphosphate + Hydrogen Ion; catalysed by Choline/ethanolamine kinase (Chka)
2. Cytidine triphosphate + O-Phosphoethanolamine => Pyrophosphate + CDP-ethanolamine; catalysed by Ethanolamine-phosphate cytidylyltransferase (Pcyt2)
3. CDP-ethanolamine + DG(22:4(7Z,10Z,13Z,16Z)/20:4(8Z,11Z,14Z,17Z)/0:0) => Cytidine monophosphate + PE(22:4(7Z,10Z,13Z,16Z)/20:4(8Z,11Z,14Z,17Z)); catalysed by Choline/ethanolaminephosphotransferase
4. S-Adenosylmethionine + PE(22:4(7Z,10Z,13Z,16Z)/20:4(8Z,11Z,14Z,17Z)) => S-Adenosylhomocysteine + PE-NMe(22:4(7Z,10Z,13Z,16Z)/20:4(8Z,11Z,14Z,17Z)); catalysed by Phosphatidylethanolamine N-methyltransferase
5. PE-NMe(22:4(7Z,10Z,13Z,16Z)/20:4(8Z,11Z,14Z,17Z)) + S-Adenosylmethionine => PE-NMe2(22:4(7Z,10Z,13Z,16Z)/20:4(8Z,11Z,14Z,17Z)) + S-Adenosylhomocysteine; catalysed by Phosphatidylethanolamine N-methyltransferase
6. S-Adenosylmethionine + PE-NMe2(22:4(7Z,10Z,13Z,16Z)/20:4(8Z,11Z,14Z,17Z)) => S-Adenosylhomocysteine + PC(22:4(7Z,10Z,13Z,16Z)/20:4(8Z,11Z,14Z,17Z)); catalysed by Phosphatidylethanolamine N-methyltransferase
7. Choline + Adenosine triphosphate => Phosphorylcholine + Adenosine diphosphate; catalysed by Choline/ethanolamine kinase (Chka)
8. Phosphorylcholine + Cytidine triphosphate + Hydrogen Ion => CDP-Choline + Pyrophosphate; catalysed by Choline-phosphate cytidylyltransferase (Pcyt1a)
9. CDP-Choline + DG(22:4(7Z,10Z,13Z,16Z)/20:4(8Z,11Z,14Z,17Z)/0:0) => Cytidine monophosphate + Hydrogen Ion + PC(22:4(7Z,10Z,13Z,16Z)/20:4(8Z,11Z,14Z,17Z)); catalysed by Choline/ethanolaminephosphotransferase
10. PS(22:4(7Z,10Z,13Z,16Z)/20:4(8Z,11Z,14Z,17Z)) => PE(22:4(7Z,10Z,13Z,16Z)/20:4(8Z,11Z,14Z,17Z)) + Carbon dioxide; catalysed by Phosphatidylserine decarboxylase

## Proteins
Ethanolamine-phosphate cytidylyltransferase (Pcyt2, Q922E4); Phosphatidylethanolamine N-methyltransferase (Pemt, Q61907); Phosphatidylethanolamine N-methyltransferase (Pemt, Q8R0I1); Choline-phosphate cytidylyltransferase; Choline/ethanolamine kinase; Choline/EthanolaminePhosphoTransferase

## Genes in the diagram
Chka, Cept1

## Metabolites
Adenosine diphosphate; Adenosine triphosphate; Carbon dioxide; CDP-Choline; CDP-ethanolamine; Choline; Cytidine monophosphate; Cytidine triphosphate; DG(22:4(7Z,10Z,13Z,16Z)/20:4(8Z,11Z,14Z,17Z)/0:0); Ethanolamine; Hydrogen Ion; O-Phosphoethanolamine; PC(22:4(7Z,10Z,13Z,16Z)/20:4(8Z,11Z,14Z,17Z)); PE(22:4(7Z,10Z,13Z,16Z)/20:4(8Z,11Z,14Z,17Z)); PE-NMe(22:4(7Z,10Z,13Z,16Z)/20:4(8Z,11Z,14Z,17Z)); PE-NMe2(22:4(7Z,10Z,13Z,16Z)/20:4(8Z,11Z,14Z,17Z)); Phosphorylcholine; PS(22:4(7Z,10Z,13Z,16Z)/20:4(8Z,11Z,14Z,17Z)); Pyrophosphate; S-Adenosylhomocysteine; S-Adenosylmethionine

## References
PMID 8307580, PMID 7918629, PMID 9148929, PMID 15489334, PMID 21183079, PMID 9714798, PMID 10706593, PMID 19468303